Fluorobenzoate degradation in Sulfolobus solfataricus (strain ATCC 35092 / DSM 1617 / JCM 11322 / P2)
Subsystem of Path2Models BMID000000141612, a genome-scale metabolic model of Sulfolobus solfataricus (strain ATCC 35092 / DSM 1617 / JCM 11322 / P2). It holds 3 reactions and 2 genes.
The model assigns no subsystems; reactions are grouped by the KEGG pathway of their KEGG reaction, so a group may be only a fragment of its pathway. Arrows are two-way because the pipeline did not curate directions.

reaction | equation | compartment | EC | gene rule | PMID
4-fluoromuconolactone lactonohydrolase | H2O + 4-Fluoromuconolactone ⇌ 2 H(+) + maleylacetate + fluoride | intracellular | 3.1.1.45 | SSO_RS10155 | -
5-fluoromuconolactone lactonohydrolase | H2O + 5-Fluoromuconolactone ⇌ 2 H(+) + maleylacetate + fluoride | intracellular | 3.1.1.45 | SSO_RS10155 | -
2-maleylacetate:NAD+ oxidoreductase | H(+) + maleylacetate + NAD(+) + bromide ⇌ H(+) + NADH(2-) + 2-bromomaleylacetate | intracellular | 1.3.1.32 | SSO_RS12105 | -